A KEGG organism pathway
Organism: Richelia sinica (Prokaryotes > Bacteria > Cyanobacteriota > Richelia)
Derived from the reference map by orthology, which does not show that the pathway is active here.
Only part of this genome's gene assignments is listed here.

[Reaction sequence 1]
(1) L-Aspartate => 4-Phospho-L-aspartate. ATP + L-Aspartate <=> ADP + 4-Phospho-L-aspartate (R00480, EC 2.7.2.4). Catalysed by aspartate kinase: B6N60_03959.
(2) 4-Phospho-L-aspartate => L-Aspartate 4-semialdehyde. L-Aspartate 4-semialdehyde + Orthophosphate + NADP+ <=> 4-Phospho-L-aspartate + NADPH + H+ (R02291, EC 1.2.1.11). Catalysed by aspartate-semialdehyde dehydrogenase: B6N60_04970.
(3) L-Aspartate 4-semialdehyde => (2S,4S)-4-Hydroxy-2,3,4,5-tetrahydrodipicolinate. L-Aspartate 4-semialdehyde + Pyruvate <=> (2S,4S)-4-Hydroxy-2,3,4,5-tetrahydrodipicolinate + H2O (R10147, EC 4.3.3.7). Catalysed by 4-hydroxy-tetrahydrodipicolinate synthase: B6N60_04969.
(4) (2S,4S)-4-Hydroxy-2,3,4,5-tetrahydrodipicolinate => 2,3,4,5-Tetrahydrodipicolinate. 2,3,4,5-Tetrahydrodipicolinate + NAD+ + H2O <=> (2S,4S)-4-Hydroxy-2,3,4,5-tetrahydrodipicolinate + NADH + H+ (R04198, EC 1.17.1.8). Catalysed by 4-hydroxy-tetrahydrodipicolinate reductase: B6N60_03066. Alternatively: 2,3,4,5-Tetrahydrodipicolinate + NADP+ + H2O <=> (2S,4S)-4-Hydroxy-2,3,4,5-tetrahydrodipicolinate + NADPH + H+ (R04199, EC 1.17.1.8). Catalysed by 4-hydroxy-tetrahydrodipicolinate reductase: B6N60_03066.
(5) 2,3,4,5-Tetrahydrodipicolinate => LL-2,6-Diaminoheptanedioate. LL-2,6-Diaminoheptanedioate + 2-Oxoglutarate <=> 2,3,4,5-Tetrahydrodipicolinate + L-Glutamate + H2O (R07613, EC 2.6.1.83). Catalysed by LL-diaminopimelate aminotransferase: B6N60_03625, B6N60_04036.
(6) LL-2,6-Diaminoheptanedioate <=> meso-2,6-Diaminoheptanedioate (R02735, EC 5.1.1.7). Catalysed by diaminopimelate epimerase: B6N60_04718.
(7) meso-2,6-Diaminoheptanedioate => L-Lysine. meso-2,6-Diaminoheptanedioate <=> L-Lysine + CO2 (R00451, EC 4.1.1.20). Catalysed by diaminopimelate decarboxylase: B6N60_01353.

[Reaction sequence 2]
(1) Glycerone phosphate <=> D-Glyceraldehyde 3-phosphate. D-Glyceraldehyde 3-phosphate <=> Glycerone phosphate (R01015, EC 5.3.1.1). Catalysed by triosephosphate isomerase (TIM): B6N60_03744.
(2) D-Glyceraldehyde 3-phosphate <=> 3-Phospho-D-glyceroyl phosphate. D-Glyceraldehyde 3-phosphate + Orthophosphate + NAD+ <=> 3-Phospho-D-glyceroyl phosphate + NADH + H+ (R01061, EC 1.2.1.12, 1.2.1.59). Catalysed by glyceraldehyde 3-phosphate dehydrogenase (phosphorylating): B6N60_01918; glyceraldehyde-3-phosphate dehydrogenase (NAD(P)+) (phosphorylating): B6N60_04277. Alternatively: D-Glyceraldehyde 3-phosphate + Orthophosphate + NADP+ <=> 3-Phospho-D-glyceroyl phosphate + NADPH + H+ (R01063, EC 1.2.1.59). Catalysed by glyceraldehyde-3-phosphate dehydrogenase (NAD(P)+) (phosphorylating): B6N60_04277.
(3) 3-Phospho-D-glyceroyl phosphate <=> 3-Phospho-D-glycerate. ATP + 3-Phospho-D-glycerate <=> ADP + 3-Phospho-D-glyceroyl phosphate (R01512, EC 2.7.2.3). Catalysed by phosphoglycerate kinase: B6N60_01334.
(4) 3-Phospho-D-glycerate <=> 2-Phospho-D-glycerate. 2-Phospho-D-glycerate <=> 3-Phospho-D-glycerate (R01518, EC 5.4.2.12). Catalysed by 2,3-bisphosphoglycerate-independent phosphoglycerate mutase: B6N60_03847.
(5) 2-Phospho-D-glycerate <=> Phosphoenolpyruvate. 2-Phospho-D-glycerate <=> Phosphoenolpyruvate + H2O (R00658, EC 4.2.1.11). Catalysed by enolase 1/2/3: B6N60_00257.
(6) Phosphoenolpyruvate => Pyruvate. ATP + Pyruvate <=> ADP + Phosphoenolpyruvate (R00200, EC 2.7.1.40). Catalysed by pyruvate kinase: B6N60_01077, B6N60_01917, B6N60_05187.

[Reaction sequence 3]
(1) Chorismate => Anthranilate. Chorismate + Ammonia <=> Anthranilate + Pyruvate + H2O (R00985, EC 4.1.3.27). Catalysed by anthranilate synthase component I: B6N60_04151; anthranilate synthase component II: B6N60_05238. Alternatively: Chorismate + L-Glutamine <=> Anthranilate + Pyruvate + L-Glutamate (R00986, EC 4.1.3.27). Catalysed by anthranilate synthase component I: B6N60_04151; anthranilate synthase component II: B6N60_05238.
(2) Anthranilate => N-(5-Phospho-D-ribosyl)anthranilate. N-(5-Phospho-D-ribosyl)anthranilate + Diphosphate <=> Anthranilate + 5-Phospho-alpha-D-ribose 1-diphosphate (R01073, EC 2.4.2.18). Catalysed by anthranilate phosphoribosyltransferase: B6N60_01695.
(3) N-(5-Phospho-D-ribosyl)anthranilate <=> 1-(2-Carboxyphenylamino)-1-deoxy-D-ribulose 5-phosphate (R03509, EC 5.3.1.24). Catalysed by phosphoribosylanthranilate isomerase: B6N60_03099.
(4) 1-(2-Carboxyphenylamino)-1-deoxy-D-ribulose 5-phosphate => Indoleglycerol phosphate. 1-(2-Carboxyphenylamino)-1-deoxy-D-ribulose 5-phosphate <=> Indoleglycerol phosphate + CO2 + H2O (R03508, EC 4.1.1.48). Catalysed by indole-3-glycerol phosphate synthase: B6N60_01533, B6N60_02513.
(5) Indoleglycerol phosphate => L-Tryptophan. L-Serine + Indoleglycerol phosphate <=> L-Tryptophan + D-Glyceraldehyde 3-phosphate + H2O (R02722, EC 4.2.1.20). Catalysed by tryptophan synthase alpha chain: B6N60_01851; tryptophan synthase beta chain: B6N60_03387.

[Reaction sequence 4]
(1) L-Aspartate => 4-Phospho-L-aspartate. Reaction R00480 (B6N60_03959), as in step 1 of reaction sequence 1.
(2) 4-Phospho-L-aspartate => L-Aspartate 4-semialdehyde. Reaction R02291 (B6N60_04970), as in step 2 of reaction sequence 1.
(3) L-Aspartate 4-semialdehyde => L-Homoserine. L-Homoserine + NAD+ <=> L-Aspartate 4-semialdehyde + NADH + H+ (R01773, EC 1.1.1.3). Catalysed by homoserine dehydrogenase: B6N60_03945. Alternatively: L-Homoserine + NADP+ <=> L-Aspartate 4-semialdehyde + NADPH + H+ (R01775, EC 1.1.1.3). Catalysed by homoserine dehydrogenase: B6N60_03945.
(4) L-Homoserine => O-Phospho-L-homoserine. ATP + L-Homoserine <=> ADP + O-Phospho-L-homoserine (R01771, EC 2.7.1.39). Catalysed by homoserine kinase: B6N60_00753.
(5) O-Phospho-L-homoserine => L-Threonine. O-Phospho-L-homoserine + H2O <=> L-Threonine + Orthophosphate (R01466, EC 4.2.3.1). Catalysed by threonine synthase: B6N60_00137, B6N60_02106.

[Reaction sequence 5]
(1) L-Glutamate => N-Acetyl-L-glutamate. Acetyl-CoA + L-Glutamate <=> CoA + N-Acetyl-L-glutamate (R00259, EC 2.3.1.1). Catalysed by amino-acid N-acetyltransferase: B6N60_02330; glutamate N-acetyltransferase / amino-acid N-acetyltransferase: B6N60_00675.
(2) N-Acetyl-L-glutamate => N-Acetyl-L-glutamate 5-phosphate. ATP + N-Acetyl-L-glutamate <=> ADP + N-Acetyl-L-glutamate 5-phosphate (R02649, EC 2.7.2.8). Catalysed by acetylglutamate kinase: B6N60_04079.
(3) N-Acetyl-L-glutamate 5-phosphate => N-Acetyl-L-glutamate 5-semialdehyde. N-Acetyl-L-glutamate 5-semialdehyde + Orthophosphate + NADP+ <=> N-Acetyl-L-glutamate 5-phosphate + NADPH + H+ (R03443, EC 1.2.1.38). Catalysed by N-acetyl-gamma-glutamyl-phosphate reductase: B6N60_00255.
(4) N-Acetyl-L-glutamate 5-semialdehyde => N-Acetylornithine. N-Acetylornithine + 2-Oxoglutarate <=> N-Acetyl-L-glutamate 5-semialdehyde + L-Glutamate (R02283, EC 2.6.1.11). Catalysed by acetylornithine/N-succinyldiaminopimelate aminotransferase: B6N60_04807.
(5) N-Acetylornithine => L-Ornithine. N-Acetylornithine + L-Glutamate <=> L-Ornithine + N-Acetyl-L-glutamate (R02282, EC 2.3.1.35). Catalysed by glutamate N-acetyltransferase / amino-acid N-acetyltransferase: B6N60_00675.

[Reaction sequence 6]
(1) D-Fructose 6-phosphate + D-Glyceraldehyde 3-phosphate <=> D-Erythrose 4-phosphate + D-Xylulose 5-phosphate (R01067, EC 2.2.1.1). Catalysed by transketolase: B6N60_01387.
(2) D-Erythrose 4-phosphate + D-Fructose 6-phosphate <=> Sedoheptulose 7-phosphate + D-Glyceraldehyde 3-phosphate. Sedoheptulose 7-phosphate + D-Glyceraldehyde 3-phosphate <=> D-Erythrose 4-phosphate + D-Fructose 6-phosphate (R08575, EC 2.2.1.2). Catalysed by transaldolase: B6N60_00820, B6N60_01916, B6N60_02823.
(3) Sedoheptulose 7-phosphate + D-Glyceraldehyde 3-phosphate <=> D-Ribose 5-phosphate + D-Xylulose 5-phosphate (R01641, EC 2.2.1.1). Catalysed by transketolase: B6N60_01387.
(4) D-Xylulose 5-phosphate <=> D-Ribulose 5-phosphate. D-Ribulose 5-phosphate <=> D-Xylulose 5-phosphate (R01529, EC 5.1.3.1). Catalysed by ribulose-phosphate 3-epimerase: B6N60_02981.
(5) D-Ribulose 5-phosphate <=> D-Ribose 5-phosphate. D-Ribose 5-phosphate <=> D-Ribulose 5-phosphate (R01056, EC 5.3.1.6). Catalysed by ribose 5-phosphate isomerase A: B6N60_01303.

[Reaction sequence 7]
(1) Oxaloacetate + Acetyl-CoA => Citrate. Citrate + CoA <=> Acetyl-CoA + H2O + Oxaloacetate (R00351, EC 2.3.3.1, 2.3.3.5). Catalysed by citrate synthase: B6N60_01325.
(2) Citrate => Isocitrate. Citrate <=> cis-Aconitate + H2O (R01325, EC 4.2.1.3). Catalysed by aconitate hydratase 2 / 2-methylisocitrate dehydratase: B6N60_04242. Then: Isocitrate <=> cis-Aconitate + H2O (R01900, EC 4.2.1.3). Catalysed by aconitate hydratase 2 / 2-methylisocitrate dehydratase: B6N60_04242. Alternatively: Citrate <=> Isocitrate (R01324, EC 4.2.1.3). Catalysed by aconitate hydratase 2 / 2-methylisocitrate dehydratase: B6N60_04242.
(3) Isocitrate => 2-Oxoglutarate. Isocitrate + NADP+ <=> Oxalosuccinate + NADPH + H+ (R01899, EC 1.1.1.42). Catalysed by isocitrate dehydrogenase: B6N60_02779. Then: Oxalosuccinate <=> 2-Oxoglutarate + CO2 (R00268, EC 1.1.1.42). Catalysed by isocitrate dehydrogenase: B6N60_02779. Alternatively: Isocitrate + NADP+ <=> 2-Oxoglutarate + CO2 + NADPH + H+ (R00267, EC 1.1.1.42). Catalysed by isocitrate dehydrogenase: B6N60_02779.

[Reaction sequence 8]
(1) L-Glutamate => L-Glutamyl 5-phosphate. ATP + L-Glutamate <=> ADP + L-Glutamyl 5-phosphate (R00239, EC 2.7.2.11). Catalysed by glutamate 5-kinase: B6N60_02787.
(2) L-Glutamyl 5-phosphate => L-Glutamate 5-semialdehyde. L-Glutamate 5-semialdehyde + Orthophosphate + NADP+ <=> L-Glutamyl 5-phosphate + NADPH + H+ (R03313, EC 1.2.1.41). Catalysed by glutamate-5-semialdehyde dehydrogenase: B6N60_00221, B6N60_00697.
(3) L-Glutamate 5-semialdehyde => (S)-1-Pyrroline-5-carboxylate. L-Glutamate 5-semialdehyde <=> (S)-1-Pyrroline-5-carboxylate + H2O (R03314). Non-enzymatic.
(4) (S)-1-Pyrroline-5-carboxylate => L-Proline. L-Proline + NADP+ <=> (S)-1-Pyrroline-5-carboxylate + NADPH + H+ (R01251, EC 1.5.1.2). Catalysed by pyrroline-5-carboxylate reductase: B6N60_04993.

[Reaction sequence 9]
(1) Carbamoyl phosphate + L-Ornithine => L-Citrulline. Carbamoyl phosphate + L-Ornithine <=> Orthophosphate + L-Citrulline (R01398, EC 2.1.3.3). Catalysed by ornithine carbamoyltransferase: B6N60_01007.
(2) L-Citrulline + L-Aspartate => N-(L-Arginino)succinate. ATP + L-Citrulline + L-Aspartate <=> AMP + Diphosphate + N-(L-Arginino)succinate (R01954, EC 6.3.4.5). Catalysed by argininosuccinate synthase: B6N60_01844.
(3) N-(L-Arginino)succinate => L-Arginine + Fumarate. N-(L-Arginino)succinate <=> Fumarate + L-Arginine (R01086, EC 4.3.2.1). Catalysed by argininosuccinate lyase: B6N60_03768.

[Reaction sequence 10]
(1) L-Serine => O-Acetyl-L-serine. L-Serine + Acetyl-CoA <=> O-Acetyl-L-serine + CoA (R00586, EC 2.3.1.30). Catalysed by serine O-acetyltransferase: B6N60_03914, B6N60_04437.
(2) O-Acetyl-L-serine + Hydrogen sulfide => L-Cysteine. O-Acetyl-L-serine + Hydrogen sulfide <=> L-Cysteine + Acetate (R00897, EC 2.5.1.47). Catalysed by cysteine synthase: B6N60_01522, B6N60_01677, B6N60_01732, B6N60_03655.

[Reaction sequence 11]
(1) L-Serine + L-Homocysteine => L-Cystathionine. L-Serine + L-Homocysteine <=> L-Cystathionine + H2O (R01290, EC 4.2.1.22). Catalysed by cystathionine beta-synthase: B6N60_01209.
(2) L-Cystathionine => L-Cysteine. L-Cystathionine + H2O <=> L-Cysteine + Ammonia + 2-Oxobutanoate (R01001, EC 4.4.1.1). Catalysed by cystathionine gamma-lyase: B6N60_01210.

[Reaction sequence 12 (genes listed for only part of it)]
(1) Pyruvate => (S)-2-Acetolactate. (S)-2-Acetolactate + CO2 <=> 2 Pyruvate (R00226, EC 2.2.1.6). Catalysed by acetolactate synthase I/II/III large subunit: B6N60_04013, B6N60_05254; acetolactate synthase I/III small subunit: B6N60_01720.
(2) (S)-2-Acetolactate <=> 3-Hydroxy-3-methyl-2-oxobutanoic acid (R05071, EC 1.1.1.86). Catalysed by ketol-acid reductoisomerase: B6N60_01365.
(3) 3-Hydroxy-3-methyl-2-oxobutanoic acid => (R)-2,3-Dihydroxy-3-methylbutanoate. (R)-2,3-Dihydroxy-3-methylbutanoate + NADP+ <=> 3-Hydroxy-3-methyl-2-oxobutanoic acid + NADPH + H+ (R04440, EC 1.1.1.86). Catalysed by ketol-acid reductoisomerase: B6N60_01365.
- Alternative to steps 2-3: (S)-2-Acetolactate => (R)-2,3-Dihydroxy-3-methylbutanoate. (R)-2,3-Dihydroxy-3-methylbutanoate + NADP+ <=> (S)-2-Acetolactate + NADPH + H+ (R04439, EC 1.1.1.86). Catalysed by ketol-acid reductoisomerase: B6N60_01365.
(4) (R)-2,3-Dihydroxy-3-methylbutanoate => 3-Methyl-2-oxobutanoic acid. (R)-2,3-Dihydroxy-3-methylbutanoate <=> 3-Methyl-2-oxobutanoic acid + H2O (R04441, EC 4.2.1.9). Catalysed by dihydroxy-acid dehydratase: B6N60_01368.
(5) 3-Methyl-2-oxobutanoic acid <=> L-Valine. Reaction R01214.
(6) New starting compound: 2-Oxobutanoate => (S)-2-Aceto-2-hydroxybutanoate. Pyruvate + 2-Oxobutanoate <=> (S)-2-Aceto-2-hydroxybutanoate + CO2 (R08648, EC 2.2.1.6). Catalysed by acetolactate synthase I/II/III large subunit: B6N60_04013, B6N60_05254; acetolactate synthase I/III small subunit: B6N60_01720.
(7) (S)-2-Aceto-2-hydroxybutanoate <=> (R)-3-Hydroxy-3-methyl-2-oxopentanoate (R05069, EC 1.1.1.86). Catalysed by ketol-acid reductoisomerase: B6N60_01365.
(8) (R)-3-Hydroxy-3-methyl-2-oxopentanoate => (R)-2,3-Dihydroxy-3-methylpentanoate. (R)-2,3-Dihydroxy-3-methylpentanoate + NADP+ <=> (R)-3-Hydroxy-3-methyl-2-oxopentanoate + NADPH + H+ (R05068, EC 1.1.1.86). Catalysed by ketol-acid reductoisomerase: B6N60_01365.
(9) (R)-2,3-Dihydroxy-3-methylpentanoate => (S)-3-Methyl-2-oxopentanoic acid. (R)-2,3-Dihydroxy-3-methylpentanoate <=> (S)-3-Methyl-2-oxopentanoic acid + H2O (R05070, EC 4.2.1.9). Catalysed by dihydroxy-acid dehydratase: B6N60_01368.
(10) (S)-3-Methyl-2-oxopentanoic acid <=> L-Isoleucine. Reaction R02199.

[Reaction sequence 13 (genes listed for only part of it)]
(1) 5-Phospho-alpha-D-ribose 1-diphosphate => 1-(5-Phospho-D-ribosyl)-ATP. 1-(5-Phospho-D-ribosyl)-ATP + Diphosphate <=> ATP + 5-Phospho-alpha-D-ribose 1-diphosphate (R01071, EC 2.4.2.17). Catalysed by ATP phosphoribosyltransferase: B6N60_03643.
(2) 1-(5-Phospho-D-ribosyl)-ATP => Phosphoribosyl-AMP. 1-(5-Phospho-D-ribosyl)-ATP + H2O <=> Phosphoribosyl-AMP + Diphosphate (R04035, EC 3.6.1.31). Catalysed by phosphoribosyl-AMP cyclohydrolase / phosphoribosyl-ATP pyrophosphohydrolase: B6N60_00277.
(3) Phosphoribosyl-AMP => 5-(5-Phospho-D-ribosylaminoformimino)-1-(5-phosphoribosyl)-imidazole-4-carboxamide. Phosphoribosyl-AMP + H2O <=> 5-(5-Phospho-D-ribosylaminoformimino)-1-(5-phosphoribosyl)-imidazole-4-carboxamide (R04037, EC 3.5.4.19). Catalysed by phosphoribosyl-AMP cyclohydrolase / phosphoribosyl-ATP pyrophosphohydrolase: B6N60_00277.
(4) 5-(5-Phospho-D-ribosylaminoformimino)-1-(5-phosphoribosyl)-imidazole-4-carboxamide <=> N-(5'-Phospho-D-1'-ribulosylformimino)-5-amino-1-(5''-phospho-D-ribosyl)-4-imidazolecarboxamide (R04640, EC 5.3.1.16). Catalysed by phosphoribosylformimino-5-aminoimidazole carboxamide ribotide isomerase: B6N60_03143.
(5) N-(5'-Phospho-D-1'-ribulosylformimino)-5-amino-1-(5''-phospho-D-ribosyl)-4-imidazolecarboxamide => D-erythro-1-(Imidazol-4-yl)glycerol 3-phosphate. N-(5'-Phospho-D-1'-ribulosylformimino)-5-amino-1-(5''-phospho-D-ribosyl)-4-imidazolecarboxamide + L-Glutamine <=> D-erythro-1-(Imidazol-4-yl)glycerol 3-phosphate + 1-(5'-Phosphoribosyl)-5-amino-4-imidazolecarboxamide + L-Glutamate (R04558, EC 4.3.2.10). Catalysed by imidazole glycerol-phosphate synthase subunit HisF: B6N60_00880; imidazole glycerol-phosphate synthase subunit HisH: B6N60_00843.
(6) D-erythro-1-(Imidazol-4-yl)glycerol 3-phosphate => 3-(Imidazol-4-yl)-2-oxopropyl phosphate. D-erythro-1-(Imidazol-4-yl)glycerol 3-phosphate <=> 3-(Imidazol-4-yl)-2-oxopropyl phosphate + H2O (R03457, EC 4.2.1.19). Catalysed by imidazoleglycerol-phosphate dehydratase: B6N60_05045.
(7) 3-(Imidazol-4-yl)-2-oxopropyl phosphate => L-Histidinol phosphate. L-Histidinol phosphate + 2-Oxoglutarate <=> 3-(Imidazol-4-yl)-2-oxopropyl phosphate + L-Glutamate (R03243, EC 2.6.1.9). Catalysed by histidinol-phosphate aminotransferase: B6N60_00801, B6N60_03069.
(8) L-Histidinol phosphate => L-Histidinol. Reaction R03013.
(9) L-Histidinol => L-Histidinal. L-Histidinol + NAD+ <=> L-Histidinal + NADH + H+ (R03012, EC 1.1.1.23). Catalysed by histidinol dehydrogenase: B6N60_03170.
(10) L-Histidinal => L-Histidine. L-Histidinal + H2O + NAD+ <=> L-Histidine + NADH + H+ (R01163, EC 1.1.1.23). Catalysed by histidinol dehydrogenase: B6N60_03170.

[Reaction sequence 14 (genes listed for only part of it)]
(1) Phosphoenolpyruvate + D-Erythrose 4-phosphate => 2-Dehydro-3-deoxy-D-arabino-heptonate 7-phosphate. Phosphoenolpyruvate + D-Erythrose 4-phosphate + H2O <=> 2-Dehydro-3-deoxy-D-arabino-heptonate 7-phosphate + Orthophosphate (R01826, EC 2.5.1.54). Catalysed by 3-deoxy-7-phosphoheptulonate synthase: B6N60_01146; 3-deoxy-7-phosphoheptulonate synthase: B6N60_01056, B6N60_01099.
(2) 2-Dehydro-3-deoxy-D-arabino-heptonate 7-phosphate => 3-Dehydroquinate. 2-Dehydro-3-deoxy-D-arabino-heptonate 7-phosphate <=> 3-Dehydroquinate + Orthophosphate (R03083, EC 4.2.3.4). Catalysed by 3-dehydroquinate synthase: B6N60_00970.
(3) 3-Dehydroquinate => 3-Dehydroshikimate. 3-Dehydroquinate <=> 3-Dehydroshikimate + H2O (R03084, EC 4.2.1.10). Catalysed by 3-dehydroquinate dehydratase II: B6N60_01656.
(4) 3-Dehydroshikimate => Shikimate. Reaction R02413.
(5) Shikimate => Shikimate 3-phosphate. ATP + Shikimate <=> ADP + Shikimate 3-phosphate (R02412, EC 2.7.1.71). Catalysed by shikimate kinase: B6N60_04078.
(6) Shikimate 3-phosphate => 5-O-(1-Carboxyvinyl)-3-phosphoshikimate. Phosphoenolpyruvate + Shikimate 3-phosphate <=> Orthophosphate + 5-O-(1-Carboxyvinyl)-3-phosphoshikimate (R03460, EC 2.5.1.19). Catalysed by 3-phosphoshikimate 1-carboxyvinyltransferase: B6N60_01928.
(7) 5-O-(1-Carboxyvinyl)-3-phosphoshikimate => Chorismate. 5-O-(1-Carboxyvinyl)-3-phosphoshikimate <=> Chorismate + Orthophosphate (R01714, EC 4.2.3.5). Catalysed by chorismate synthase: B6N60_03852.

[Reaction sequence 15]
(1) Chorismate <=> Prephenate (R01715, EC 5.4.99.5). Catalysed by chorismate mutase: B6N60_05211.
(2) Prephenate => Phenylpyruvate. Prephenate <=> Phenylpyruvate + H2O + CO2 (R01373, EC 4.2.1.51). Catalysed by prephenate dehydratase: B6N60_05135.
(3) Phenylpyruvate => L-Phenylalanine. L-Phenylalanine + 2-Oxoglutarate <=> Phenylpyruvate + L-Glutamate (R00694, EC 2.6.1.1, 2.6.1.9). Catalysed by aspartate aminotransferase: B6N60_01179; histidinol-phosphate aminotransferase: B6N60_00801, B6N60_03069.

[Reaction sequence 16 (genes listed for only part of it)]
(1) Pyruvate => (R)-2-Methylmalate. Reaction R07399.
(2) (R)-2-Methylmalate => 2-Methylmaleate. (R)-2-Methylmalate <=> 2-Methylmaleate + H2O (R03896, EC 4.2.1.35). Catalysed by 3-isopropylmalate/(R)-2-methylmalate dehydratase large subunit: B6N60_02760; 3-isopropylmalate/(R)-2-methylmalate dehydratase small subunit: B6N60_02761.
(3) 2-Methylmaleate => D-erythro-3-Methylmalate. 2-Methylmaleate + H2O <=> D-erythro-3-Methylmalate (R03898, EC 4.2.1.35). Catalysed by 3-isopropylmalate/(R)-2-methylmalate dehydratase large subunit: B6N60_02760; 3-isopropylmalate/(R)-2-methylmalate dehydratase small subunit: B6N60_02761.
(4) D-erythro-3-Methylmalate => 2-Oxobutanoate. 2-Oxobutanoate + CO2 + NADH + H+ <=> D-erythro-3-Methylmalate + NAD+ (R00994, EC 1.1.1.85). Catalysed by 3-isopropylmalate dehydrogenase: B6N60_00965.

[Reaction sequence 17 (genes listed for only part of it)]
(1) D-Ribulose 5-phosphate + Formaldehyde <=> D-arabino-Hex-3-ulose 6-phosphate. Reaction R05338.
(2) D-arabino-Hex-3-ulose 6-phosphate <=> D-Fructose 6-phosphate. Reaction R05339.
(3) D-Fructose 6-phosphate <=> D-Fructose 1,6-bisphosphate. ATP + D-Fructose 6-phosphate <=> ADP + D-Fructose 1,6-bisphosphate (R00756, EC 2.7.1.11). Catalysed by ATP-dependent phosphofructokinase / diphosphate-dependent phosphofructokinase: B6N60_01081.
(4) D-Fructose 1,6-bisphosphate <=> D-Glyceraldehyde 3-phosphate. D-Fructose 1,6-bisphosphate <=> Glycerone phosphate + D-Glyceraldehyde 3-phosphate (R01068, EC 4.1.2.13). Catalysed by fructose-bisphosphate aldolase, class II: B6N60_05171; fructose-bisphosphate aldolase, class I: B6N60_03294.

[Further reactions]
- N-Succinyl-2-L-amino-6-oxoheptanedioate => N-Succinyl-LL-2,6-diaminoheptanedioate. N-Succinyl-LL-2,6-diaminoheptanedioate + 2-Oxoglutarate <=> N-Succinyl-2-L-amino-6-oxoheptanedioate + L-Glutamate (R04475, EC 2.6.1.17). Catalysed by acetylornithine/N-succinyldiaminopimelate aminotransferase: B6N60_04807.
- L-Homocysteine => L-Methionine. 5-Methyltetrahydrofolate + L-Homocysteine <=> Tetrahydrofolate + L-Methionine (R00946, EC 2.1.1.13). Catalysed by 5-methyltetrahydrofolate--homocysteine methyltransferase: B6N60_02069.
- L-Threonine => 2-Oxobutanoate. L-Threonine <=> 2-Oxobutanoate + Ammonia (R00996, EC 4.3.1.19). Catalysed by threonine dehydratase: B6N60_01198.
- L-Methionine => S-Adenosyl-L-methionine. Orthophosphate + Diphosphate + S-Adenosyl-L-methionine <=> ATP + L-Methionine + H2O (R00177, EC 2.5.1.6). Catalysed by S-adenosylmethionine synthetase: B6N60_03941.
- 3-Phospho-D-glycerate <=> 3-Phosphonooxypyruvate. 3-Phospho-D-glycerate + NAD+ <=> 3-Phosphonooxypyruvate + NADH + H+ (R01513, EC 1.1.1.95). Catalysed by D-3-phosphoglycerate dehydrogenase / 2-oxoglutarate reductase: B6N60_01143.
- 3-(4-Hydroxyphenyl)pyruvate => L-Tyrosine. L-Tyrosine + 2-Oxoglutarate <=> 3-(4-Hydroxyphenyl)pyruvate + L-Glutamate (R00734, EC 2.6.1.1, 2.6.1.9). Catalysed by aspartate aminotransferase: B6N60_01179; histidinol-phosphate aminotransferase: B6N60_00801, B6N60_03069.
- L-Arogenate => L-Phenylalanine. L-Arogenate <=> L-Phenylalanine + H2O + CO2 (R00691, EC 4.2.1.51). Catalysed by prephenate dehydratase: B6N60_05135.
- D-Ribose 5-phosphate => 5-Phospho-alpha-D-ribose 1-diphosphate. ATP + D-Ribose 5-phosphate <=> AMP + 5-Phospho-alpha-D-ribose 1-diphosphate (R01049, EC 2.7.6.1). Catalysed by ribose-phosphate pyrophosphokinase: B6N60_03204.
- L-Aspartate 4-semialdehyde => L-2,4-Diaminobutanoate. L-Glutamate + L-Aspartate 4-semialdehyde <=> 2-Oxoglutarate + L-2,4-Diaminobutanoate (R06977, EC 2.6.1.76). Catalysed by diaminobutyrate-2-oxoglutarate transaminase: B6N60_03540.
- 3-Methyl-2-oxobutanoic acid => alpha-Isopropylmalate. alpha-Isopropylmalate + CoA <=> Acetyl-CoA + 3-Methyl-2-oxobutanoic acid + H2O (R01213, EC 2.3.3.13). Catalysed by 2-isopropylmalate synthase: B6N60_00201, B6N60_01382.
- alpha-Isopropylmalate => (2R,3S)-3-Isopropylmalate. (2R,3S)-3-Isopropylmalate <=> alpha-Isopropylmalate (R10170, EC 4.2.1.33). Catalysed by 3-isopropylmalate/(R)-2-methylmalate dehydratase large subunit: B6N60_02760; 3-isopropylmalate/(R)-2-methylmalate dehydratase small subunit: B6N60_02761.
- (2R,3S)-3-Isopropylmalate => 4-Methyl-2-oxopentanoate. (2R,3S)-3-Isopropylmalate + NAD+ <=> 4-Methyl-2-oxopentanoate + CO2 + NADH + H+ (R10052, EC 1.1.1.85). Catalysed by 3-isopropylmalate dehydrogenase: B6N60_00965.
- L-Aspartate <=> Oxaloacetate. L-Aspartate + 2-Oxoglutarate <=> Oxaloacetate + L-Glutamate (R00355, EC 2.6.1.1). Catalysed by aspartate aminotransferase: B6N60_01179.
- L-Aspartate => L-Asparagine. ATP + L-Aspartate + L-Glutamine + H2O <=> AMP + Diphosphate + L-Asparagine + L-Glutamate (R00578, EC 6.3.5.4). Catalysed by asparagine synthase (glutamine-hydrolysing): B6N60_00095, B6N60_03319, B6N60_04527.
- L-Glutamate => L-Glutamine. ATP + L-Glutamate + Ammonia <=> ADP + Orthophosphate + L-Glutamine (R00253, EC 6.3.1.2). Catalysed by glutamine synthetase: B6N60_00306, B6N60_00657.
- Glycine <=> L-Serine. 5,10-Methylenetetrahydrofolate + Glycine + H2O <=> Tetrahydrofolate + L-Serine (R00945, EC 2.1.2.1). Catalysed by glycine hydroxymethyltransferase: B6N60_01835.
- L-Serine => Pyruvate. L-Serine <=> Pyruvate + Ammonia (R00220, EC 4.3.1.19). Catalysed by threonine dehydratase: B6N60_01198.
- (S)-1-Pyrroline-5-carboxylate => L-Proline. L-Proline + NAD+ <=> (S)-1-Pyrroline-5-carboxylate + NADH + H+ (R01248, EC 1.5.1.2). Catalysed by pyrroline-5-carboxylate reductase: B6N60_04993.
- O-Phospho-L-serine => L-Cysteine. O-Phospho-L-serine + Hydrogen sulfide <=> L-Cysteine + Orthophosphate (R07274, EC 2.5.1.47). Catalysed by cysteine synthase: B6N60_01522, B6N60_01677, B6N60_01732, B6N60_03655.
- L-Histidinol => L-Histidine. L-Histidinol + 2 NAD+ + H2O <=> L-Histidine + 2 NADH + 2 H+ (R01158, EC 1.1.1.23). Catalysed by histidinol dehydrogenase: B6N60_03170.

This pathway is Biosynthesis of amino acids - Richelia sinica.
KEGG pathway rsin01230
Class: Pathway map

This map presents a modular architecture of the biosynthesis pathways of twenty amino acids, which may be viewed as consisting of the core part and its extensions. The core part is the KEGG module for conversion of three-carbon compounds from glyceraldehyde-3P to pyruvate, together with the pathways around serine and glycine. This KEGG module is the most conserved one in the KEGG MODULE database and is found in almost all the completely sequenced genomes. The extensions are the pathways containing the reaction modules RM001, RM033, RM032, and RM002 for biosynthesis of branched-chain amino acids (left) and basic amino acids (bottom), and the pathways for biosynthesis of histidine and aromatic amino acids (top right). It is interesting to note that the so-called essential amino acids that cannot be synthesized in human and other organisms generally appear in these extensions. Furthermore, the bottom extension of basic amino acids appears to be most divergent containing multiple pathways for lysine biosynthesis and multiple gene sets for arginine biosynthesis.

[Modules complete in this genome]
- Lysine biosynthesis, DAP aminotransferase pathway, aspartate => lysine (M00527)
- Cysteine biosynthesis, serine => cysteine (M00021)
- Tryptophan biosynthesis, chorismate => tryptophan (M00023)
- Ornithine biosynthesis, glutamate => ornithine (M00028)
- Cysteine biosynthesis, homocysteine + serine => cysteine (M00338)
- Citrate cycle, first carbon oxidation, oxaloacetate => 2-oxoglutarate (M00010)
- Glycolysis, core module involving three-carbon compounds (M00002)
- PRPP biosynthesis, ribose-5P => PRPP (M00005)
- Pentose phosphate pathway, non-oxidative phase, fructose-6P => ribose-5P (M00007)
- Proline biosynthesis, glutamate => proline (M00015)
- Threonine biosynthesis, aspartate => homoserine => threonine (M00018)
- Leucine biosynthesis, 2-oxoisovalerate => 2-oxoisocaproate (M00432)
- Arginine biosynthesis, ornithine => arginine (M00844)
